Arachidonic acid metabolism in Alicycliphilus denitrificans (strain JCM 14587 / BC)
Subsystem of Path2Models BMID000000140473, a genome-scale metabolic model of Alicycliphilus denitrificans (strain JCM 14587 / BC). It holds 2 reactions and 9 genes.
The model assigns no subsystems; reactions are grouped by the KEGG pathway of their KEGG reaction, so a group may be only a fragment of its pathway. Arrows are two-way because the pipeline did not curate directions.

1. Phosphatidylcholine 2-acylhydrolase, EC 3.1.1.4
   arachidonate + 1-acylglycerophosphocholine <-> a 1,2-diacyl-sn-glycero-3-phosphocholine + H2O  (intracellular)
   Genes: Alide_3926

2. (5-Glutamyl)-peptide:amino-acid 5-glutamyltransferase, EC 2.3.2.2
   H(+) + an L-amino acid + leukotriene C4 <-> 5-L-glutamyl amino acid + leukotriene D4  (intracellular)
   Genes: Alide_1400 or Alide_3091 or Alide_3986 or Alide_4353 or MetaCyc_GHGY_1414_MONOMER or MetaCyc_GHGY_3140_MONOMER or MetaCyc_GHGY_4046_MONOMER or MetaCyc_GHGY_4418_MONOMER